PJ (cumbof/muODE): purine nucleobases degradation II (anaerobic)
Organism: an organism or community that the file does not name
11 reactions and 7 genes.

1. acetyl-CoA:phosphate acetyltransferase, EC 2.3.1.8
   Phosphate + Acetyl-CoA <=> CoA + Acetylphosphate  (cytosol)
   Genes: CP102285_1_2867
   KEGG R00230; MetaNetX MNXR103319

2. ATP:acetate phosphotransferase, EC 2.7.2.1
   ATP + Acetate <=> ADP + Acetylphosphate  (cytosol)
   Genes: CP102285_1_2866 or CP102285_1_3835
   KEGG R00315; MetaNetX MNXR95269

3. 5,10-methylenetetrahydrofolate:NADP+ oxidoreductase, EC 1.5.1.5
   NADP + 5-10-Methylenetetrahydrofolate <=> NADPH + 5-10-Methenyltetrahydrofolate  (cytosol)
   Genes: CP102285_1_528
   KEGG R01220; MetaNetX MNXR101749

4. 5,10-Methenyltetrahydrofolate 5-hydrolase(decyclizing), EC 3.5.4.9
   H2O + 5-10-Methenyltetrahydrofolate <=> H+ + 10-Formyltetrahydrofolate  (cytosol)
   Genes: CP102285_1_528
   KEGG R01655; MetaNetX MNXR101748

5. ATP:propanoate phosphotransferase, EC 2.7.2.15, 2.7.2.1
   ATP + Propionate <=> ADP + Propionyl phosphate  (cytosol)
   Genes: CP102285_1_2866 or CP102285_1_3835
   KEGG R01353; MetaNetX MNXR106946

6. Guanine aminohydrolase, EC 3.5.4.3
   H2O + H+ + Guanine => NH3 + XAN  (cytosol)
   Genes: CP102285_1_1338
   KEGG R01676; MetaNetX MNXR100464

7. 5-Formiminotetrahydrofolate ammonia-lyase (cyclizing), EC 4.3.1.4
   2 H+ + 5-Formiminotetrahydrofolate => NH3 + 5-10-Methenyltetrahydrofolate  (cytosol)
   Genes: CP102285_1_3724
   KEGG R02302; MetaNetX MNXR99667

8. pyruvate ferredoxin oxidoreductase, EC 1.2.7.1
   H+ + CO2 + Acetyl-CoA + 2 Reducedferredoxin <=> Pyruvate + CoA + 2 Oxidizedferredoxin  (cytosol)

9. 2-iminopropanoate deaminase, EC 3.5.99.10
   H2O + 2-iminiopropanoate => Pyruvate + NH3  (cytosol)

10. 5,10-Methylenetetrahydrofolate:glycine hydroxymethyltransferase, EC 2.1.2.1
   H2O + Glycine + 5-10-Methylenetetrahydrofolate <=> L-Serine + Tetrahydrofolate  (cytosol)
   Genes: CP102285_1_1349
   KEGG R00945; MetaNetX MNXR100142

11. 5,10-methylenetetrahydromethanopterin:glycine hydroxymethyltransferase, EC 2.1.2.1
   L-Serine + H4MPT => H2O + Glycine + 5,10-Methylenetetrahydromethanopterin  (cytosol)
   Genes: CP102285_1_1349 Closed in the default model.

Genes: CP102285_1_2867, CP102285_1_2866, CP102285_1_3835, CP102285_1_1349, CP102285_1_528, CP102285_1_1338, CP102285_1_3724